Nucleotide Salvage Pathway in an organism or community that the file does not name
Subsystem of SRR9274794.asm1 (Gibbons-Lab/2021_microbiome_course_data), a genome-scale metabolic model of an organism or community that the file does not name. It holds 83 reactions and 45 genes.
The model file names no subsystems; reactions are grouped by the subsystem or pathway that their identifiers have in BiGG, VMH, KEGG or MetaCyc, so a group may be only a fragment of its pathway.

1. Adenine deaminase, EC 3.5.4.2
   Adenine + H2O + H+ -> Hypoxanthine + Ammonium  (cytosol)
   Genes: k141_44_104
   Rhea 23688, 23689; KEGG R01244; MetaNetX MNXR95443

2. Hypoxanthine phosphoribosyltransferase (Hypoxanthine), EC 2.4.2.8
   Hypoxanthine + 5-Phospho-alpha-D-ribose 1-diphosphate -> IMP + Diphosphate  (cytosol)
   Genes: k141_14_52
   Rhea 17973, 17974; KEGG R01132; MetaNetX MNXR100752

3. Purine-nucleoside phosphorylase (Deoxyinosine), EC 2.4.2.1, 2.4.2.4
   Deoxyinosine + Phosphate <-> 2-Deoxy-D-ribose 1-phosphate + Hypoxanthine  (cytosol)
   Rhea 27750, 27751; KEGG R02748; MetaNetX MNXR103348

4. Thymidine phosphorylase, EC 2.4.2.2, 2.4.2.4
   Phosphate + Thymidine <-> 2-Deoxy-D-ribose 1-phosphate + Thymine  (cytosol)
   Rhea 16037, 16038; KEGG R01570; MetaNetX MNXR104887

5. Adenylate kinase, EC 2.7.4.3
   AMP + ATP <-> 2 ADP  (cytosol)
   Genes: k141_1_1
   Rhea 12973, 12974; KEGG R00127; MetaNetX MNXR95450

6. Adentylate kinase (GTP), EC 2.7.4.10, 2.7.4.4
   AMP + GTP <-> ADP + GDP  (cytosol)
   Genes: k141_1_1
   Rhea 29863, 29864; MetaNetX MNXR95452

7. Adenylate cyclase, EC 4.6.1.1
   ATP -> CAMP + Diphosphate  (cytosol)
   Genes: k141_40_68
   Rhea 15389, 15390; KEGG R00089; MetaNetX MNXR95444

8. 3',5'-cyclic-nucleotide phosphodiesterase, EC 3.1.4.17, 3.1.4.53
   CAMP + H2O -> AMP + H+  (cytosol)
   Rhea 25277, 25278; KEGG R00191; MetaNetX MNXR95886

9. Adenosine kinase, EC 2.7.1.20, 2.7.1.74
   Adenosine + ATP -> ADP + AMP + H+  (cytosol)
   Genes: k141_1_1
   Rhea 20824, 20825; KEGG R00185; MetaNetX MNXR95456

10. ADPribose diphosphatase, EC 3.6.1.13
   ADPribose + H2O -> AMP + 2 H+ + Alpha-D-Ribose 5-phosphate  (cytosol)
   Genes: k141_4_19 or k141_4_23
   MetaNetX MNXR95480

11. Adenine phosphoribosyltransferase, EC 2.4.2.7, 2.4.2.8
   Adenine + 5-Phospho-alpha-D-ribose 1-diphosphate -> AMP + Diphosphate  (cytosol)
   Genes: k141_10_11 or k141_14_52
   Rhea 16609, 16610; KEGG R00190; MetaNetX MNXR95482

12. Ap4A synthetase, EC 2.7.7
   2 ATP + H+ -> P1,P4-Bis(5'-adenosyl) tetraphosphate + Diphosphate  (cytosol)
   Genes: k141_14_23
   Rhea 34935, 34936; MetaNetX MNXR95858

13. Ap4A hydrolase, EC 3.6.1.41
   P1,P4-Bis(5'-adenosyl) tetraphosphate + H2O -> 2 ADP + 2 H+  (cytosol)
   Rhea 24252, 24253; KEGG R00125; MetaNetX MNXR95856

14. ATP amine hydrolysis (spontaneous), EC 3.5.4.17, 3.5.4.18
   ATP + H2O + H+ -> ITP + Ammonium  (cytosol)
   Genes: none (spontaneous)
   Rhea 13037, 13038; KEGG R00088; MetaNetX MNXR96130

15. Adentylate kinase (ITP)
   AMP + ITP <-> ADP + IDP  (cytosol)
   Genes: k141_1_1
   Rhea 29867, 29868; MetaNetX MNXR95453

16. Nucleoside triphosphate pyrophosphorylase (itp), EC 3.6.1.-, 3.6.1.8, 3.6.1.9
   H2O + ITP -> H+ + IMP + Diphosphate  (cytosol)
   Genes: k141_17_36 or k141_54_52
   Rhea 29399, 29400; KEGG R00720; MetaNetX MNXR102056

17. Cytosine deaminase, EC 3.5.4.1
   Cytosine + H2O + H+ -> Ammonium + Uracil  (cytosol)
   Genes: k141_13_39 or k141_2_7
   Rhea 20605, 20606; KEGG R00974; MetaNetX MNXR96927

18. Dihydrouracil dehydrogenase (NAD), EC 1.3.1.1
   5,6-dihydrouracil + NAD+ <-> H+ + NADH + Uracil  (cytosol)
   Genes: k141_19_75
   Rhea 20189, 20190; KEGG R00977; MetaNetX MNXR97816

19. Pyrimidine-nucleoside phosphorylase (uracil), EC 2.4.2.2, 2.4.2.3
   Phosphate + Uridine <-> Alpha-D-Ribose 1-phosphate + Uracil  (cytosol)
   Rhea 24388, 24389; KEGG R01876; MetaNetX MNXR103377

20. Purine-nucleoside phosphorylase (Xanthosine), EC 2.4.2.-, 2.4.2.1
   Phosphate + Xanthosine <-> Alpha-D-Ribose 1-phosphate + Xanthine  (cytosol)
   Rhea 27638, 27639; KEGG R02297; MetaNetX MNXR103349

21. Xanthine phosphoribosyltransferase, EC 2.4.2.22, 2.4.2.8
   5-Phospho-alpha-D-ribose 1-diphosphate + Xanthine -> Diphosphate + Xanthosine 5'-phosphate  (cytosol)
   Genes: k141_14_52 or k141_34_44
   Rhea 10800, 10801; KEGG R02142; MetaNetX MNXR105243

22. Uracil phosphoribosyltransferase, EC 2.4.2.9
   5-Phospho-alpha-D-ribose 1-diphosphate + Uracil -> Diphosphate + UMP  (cytosol)
   Genes: k141_68_29
   Rhea 13017, 13018; KEGG R00966; MetaNetX MNXR105142

23. UMP kinase, EC 2.7.4.14, 2.7.4.22, 2.7.4.4
   ATP + UMP <-> ADP + UDP  (cytosol)
   Genes: k141_10_19 or k141_23_22 or (k141_10_19 and k141_23_22)
   Rhea 24400, 24401; KEGG R00158; MetaNetX MNXR105118

24. Cytidylate kinase (CMP), EC 2.7.4.14, 2.7.4.25
   ATP + CMP <-> ADP + CDP  (cytosol)
   Genes: k141_10_19
   Rhea 11600, 11601; KEGG R00512; MetaNetX MNXR97047

25. Nucleoside-diphosphate kinase (ATP:CDP), EC 2.7.4.6
   ATP + CDP <-> ADP + CTP  (cytosol)
   Genes: k141_1_1
   Rhea 25237, 25238; KEGG R00570; MetaNetX MNXR101936

26. Nucleoside-triphosphatase (CTP), EC 3.6.1.15, 3.6.1.5
   CTP + H2O -> CDP + H+ + Phosphate  (cytosol)
   Genes: k141_17_37
   Rhea 29387, 29388; KEGG R00569; MetaNetX MNXR102045

27. Pyruvate kinase(4), EC 2.7.1.40
   CDP + H+ + Phosphoenolpyruvate -> CTP + Pyruvate  (cytosol)
   Genes: k141_4_18
   KEGG R00572; MetaNetX MNXR103373

28. Nucleoside triphosphate pyrophosphorylase (ctp), EC 3.6.1.65, 3.6.1.8, 3.6.1.9
   CTP + H2O -> CMP + H+ + Diphosphate  (cytosol)
   Genes: k141_44_99 or k141_71_85
   Rhea 27762, 27763; KEGG R00515; MetaNetX MNXR102053

29. Ribonucleoside triphosphate reductase  CTP, EC 1.17.4.2
   CTP + Reduced thioredoxin -> DCTP + H2O + Oxidized thioredoxin  (cytosol)
   Genes: k141_14_130 or k141_22_4 or (k141_14_130 and k141_14_131)
   KEGG R02022; MetaNetX MNXR104076

30. DCTP deaminase, EC 3.5.4.13
   DCTP + H2O + H+ -> DUTP + Ammonium  (cytosol)
   Genes: k141_2_2
   Rhea 22680, 22681; KEGG R02325; MetaNetX MNXR97201

31. DUTP diphosphatase, EC 3.6.1.-, 3.6.1.23, 3.6.1.9
   DUTP + H2O -> DUMP + H+ + Diphosphate  (cytosol)
   Genes: k141_17_36 or k141_54_52 or k141_75_15
   Rhea 10248, 10249; KEGG R02100; MetaNetX MNXR97822

32. Thymidylate synthase, EC 2.1.1.45
   DUMP + 5,10-Methylenetetrahydrofolate -> 7,8-Dihydrofolate + DTMP  (cytosol)
   Genes: k141_14_35
   Rhea 12104, 12105; KEGG R02101; MetaNetX MNXR104889

33. DTMP kinase, EC 2.7.4.12, 2.7.4.13, 2.7.4.9
   ATP + DTMP <-> ADP + DTDP  (cytosol)
   Genes: k141_19_15
   Rhea 13517, 13518; KEGG R02094; MetaNetX MNXR97804

34. Nucleoside-diphosphate kinase (ATP:dTDP), EC 2.7.4.6
   ATP + DTDP <-> ADP + DTTP  (cytosol)
   Genes: k141_1_1
   Rhea 27682, 27683; KEGG R02093; MetaNetX MNXR101937

35. Uridylate kinase (dUMP), EC 2.7.4.13, 2.7.4.4, 2.7.4.9
   ATP + DUMP <-> ADP + DUDP  (cytosol)
   Genes: k141_10_19 or k141_19_15 or k141_23_22
   Rhea 30655, 30656; KEGG R02098; MetaNetX MNXR105160

36. Nucleoside-diphosphate kinase (ATP:dUDP), EC 2.7.4.6
   ATP + DUDP <-> ADP + DUTP  (cytosol)
   Genes: k141_1_1
   Rhea 28582, 28583; KEGG R02331; MetaNetX MNXR101938

37. Nucleoside-diphosphate kinase (ATP:dCDP), EC 2.7.4.6
   ATP + DCDP <-> ADP + DCTP  (cytosol)
   Genes: k141_1_1
   Rhea 27678, 27679; KEGG R02326; MetaNetX MNXR101939

38. Nucleoside triphosphate pyrophosphorylase (dctp), EC 3.6.1.12, 3.6.1.65, 3.6.1.9
   DCTP + H2O -> DCMP + H+ + Diphosphate  (cytosol)
   Genes: k141_44_99 or k141_71_85
   Rhea 22636, 22637; KEGG R01668; MetaNetX MNXR97203

39. Cytidylate kinase (dCMP), EC 2.7.4.13, 2.7.4.14, 2.7.4.25
   ATP + DCMP <-> ADP + DCDP  (cytosol)
   Genes: k141_10_19
   Rhea 25094, 25095; KEGG R01665; MetaNetX MNXR97053

40. Ribonucleoside-triphosphate reductase (CTP) (flavodoxin)
   CTP + Flavodoxin (reduced) - obsolete -> DCTP + Flavodoxin (oxidized) - obsolete + H2O  (cytosol)
   Genes: k141_14_130 or (k141_14_130 and k141_14_131)
   MetaNetX MNXR104077

41. Ribonucleoside-diphosphate reductase (CDP), EC 1.17.4.1
   CDP + Reduced thioredoxin -> DCDP + H2O + Oxidized thioredoxin  (cytosol)
   Genes: k141_22_4 or k141_37_9 or (k141_37_11 and k141_37_9) or (k141_37_11 and k141_37_8 and k141_37_9)
   KEGG R02024; MetaNetX MNXR104064

42. Ribonucleoside-diphosphate reductase (CDP) (glutaredoxin)
   CDP + Glutaredoxin (reduced) -> DCDP + Glutaredoxin (oxidized) + H2O  (cytosol)
   Genes: k141_37_11 and k141_37_9
   MetaNetX MNXR104065

43. Deoxyadenylate kinase, EC 2.7.4.11, 2.7.4.13, 2.7.4.3
   ATP + DAMP <-> ADP + DADP  (cytosol)
   Genes: k141_1_1
   Rhea 23100, 23101; KEGG R01547; MetaNetX MNXR96117

44. Nucleoside-diphosphate kinase (ATP:dADP), EC 2.7.4.6
   ATP + DADP <-> ADP + DATP  (cytosol)
   Genes: k141_1_1
   Rhea 27674, 27675; KEGG R01137; MetaNetX MNXR101940

45. DATP amine hydrolysis (spontaneous)
   DATP + H2O + H+ -> DITP(4-) + Ammonium  (cytosol)
   Genes: none (spontaneous)
   MetaNetX MNXR97174

46. Nucleoside triphosphate pyrophosphorylase (ditp), EC 3.6.1.-, 3.6.1.66
   DITP(4-) + H2O -> DIMP C10H12N4O7P + H+ + Diphosphate  (cytosol)
   Genes: k141_17_36 or k141_54_52
   Rhea 28342, 28343; KEGG R03531; MetaNetX MNXR102050

47. 5'-nucleotidase (dIMP)
   DIMP C10H12N4O7P + H2O -> Deoxyinosine + Phosphate  (cytosol)
   Rhea 29383, 29384; MetaNetX MNXR102031

48. Diguanylate cyclase
   2 GTP -> Cyclic diguanosine monophosphate + 2 Diphosphate  (cytosol)
   Genes: k141_13_57 or k141_13_63 or k141_48_33 or k141_48_34
   MetaNetX MNXR97353

49. GTP diphosphohydrolase, EC 3.6.1.5
   GTP + 2 H2O -> GMP + 2 H+ + 2 Phosphate  (cytosol)
   Genes: k141_75_14
   MetaNetX MNXR100458

50. Guanylate kinase (GMP:ATP), EC 2.7.4.8
   ATP + GMP <-> ADP + GDP  (cytosol)
   Genes: k141_28_16
   Rhea 20780, 20781; KEGG R00332; MetaNetX MNXR100144

51. GTP amine hydrolysis (spontaneous)
   GTP + H2O + H+ -> Ammonium + XTP  (cytosol)
   Genes: none (spontaneous)
   MetaNetX MNXR100459

52. Nucleoside triphosphate pyrophosphorylase (xtp), EC 3.6.1.-, 3.6.1.66
   H2O + XTP -> H+ + Diphosphate + Xanthosine 5'-phosphate  (cytosol)
   Genes: k141_17_36 or k141_54_52
   Rhea 28610, 28611; KEGG R02720; MetaNetX MNXR102051

53. Guanine deaminase, EC 3.5.4.3
   Guanine + H2O + H+ -> Ammonium + Xanthine  (cytosol)
   Genes: k141_2_7
   Rhea 14665, 14666; KEGG R01676; MetaNetX MNXR100464

54. Guanine phosphoribosyltransferase, EC 2.4.2.22, 2.4.2.7, 2.4.2.8
   Guanine + 5-Phospho-alpha-D-ribose 1-diphosphate -> GMP + Diphosphate  (cytosol)
   Genes: k141_10_11 or k141_14_52
   Rhea 25424, 25425; KEGG R01229; MetaNetX MNXR100409

55. Inosine hydrolase, EC 3.2.2.1, 3.2.2.2, 3.2.2.8
   H2O + Inosine -> Hypoxanthine + D-Ribose  (cytosol)
   Genes: k141_41_18 or k141_48_25
   Rhea 16657, 16658; KEGG R01770; MetaNetX MNXR100844

56. Linear diguanylate phosphodiesterase
   5-Phosphoguanylyl(3->5)guanosine + H2O -> 2 GMP + H+  (cytosol)
   MetaNetX MNXR101036

57. Nucleoside-diphosphate kinase (ATP:GDP), EC 2.7.4.6
   ATP + GDP <-> ADP + GTP  (cytosol)
   Genes: k141_1_1
   Rhea 27686, 27687; KEGG R00330; MetaNetX MNXR96119

58. Nucleoside-diphosphate kinase (ATP:UDP), EC 2.7.4.6
   ATP + UDP <-> ADP + UTP  (cytosol)
   Genes: k141_1_1
   Rhea 25098, 25099; KEGG R00156; MetaNetX MNXR101935

59. Nucleoside triphosphate pyrophosphorylase (utp), EC 3.6.1.8, 3.6.1.9
   H2O + UTP -> H+ + Diphosphate + UMP  (cytosol)
   Genes: k141_17_36 or k141_54_52
   Rhea 29395, 29396; KEGG R00662; MetaNetX MNXR102055

60. Ribonucleoside triphosphate reductase  UTP, EC 1.17.4.2
   Reduced thioredoxin + UTP -> DUTP + H2O + Oxidized thioredoxin  (cytosol)
   Genes: k141_14_130 or k141_22_4 or (k141_14_130 and k141_14_131)
   KEGG R02023; MetaNetX MNXR104079

61. Ribonucleoside-triphosphate reductase (UTP) (flavodoxin)
   Flavodoxin (reduced) - obsolete + UTP -> DUTP + Flavodoxin (oxidized) - obsolete + H2O  (cytosol)
   Genes: k141_14_130 or (k141_14_130 and k141_14_131)
   MetaNetX MNXR104080

62. Nicotinate-nucleotide adenylyltransferase, EC 2.7.7.1, 2.7.7.18
   ATP + H+ + Nicotinate D-ribonucleotide <-> Deamino-NAD+ + Diphosphate  (cytosol)
   Genes: k141_47_26
   Rhea 22860, 22861; KEGG R03005; MetaNetX MNXR101978

63. Nucleoside-triphosphatase (GTP), EC 3.6.1.15, 3.6.1.5, 3.6.5.1, 3.6.5.2, 3.6.5.3, 3.6.5.4, 3.6.5.5, 3.6.5.6
   GTP + H2O -> GDP + H+ + Phosphate  (cytosol)
   Genes: k141_1_15 or k141_25_16 or k141_76_50 or (k141_76_49 and k141_76_50)
   Rhea 19669, 19670; KEGG R00335; MetaNetX MNXR102043

64. Nucleoside triphosphate pyrophosphorylase (gtp), EC 3.6.1.-, 3.6.1.8, 3.6.1.9
   GTP + H2O -> GMP + H+ + Diphosphate  (cytosol)
   Genes: k141_17_36 or k141_37_9 or k141_54_52 or k141_71_85
   Rhea 29391, 29392; KEGG R00426; MetaNetX MNXR102052

65. Nucleoside triphosphate tripolyhydrolase
   GTP + H2O -> Guanosine + Inorganic triphosphate  (cytosol)
   Genes: k141_76_102
   Rhea 30559, 30560; MetaNetX MNXR102058

66. Pyruvate kinase(2), EC 2.7.1.40
   H+ + Phosphoenolpyruvate + UDP -> Pyruvate + UTP  (cytosol)
   Genes: k141_4_18
   KEGG R00659; MetaNetX MNXR103372

67. Pyruvate kinase(3), EC 2.7.1.40
   GDP + H+ + Phosphoenolpyruvate -> GTP + Pyruvate  (cytosol)
   Genes: k141_4_18
   Rhea 30295, 30296; KEGG R00430; MetaNetX MNXR100460

68. Ribonucleoside-diphosphate reductase (ADP), EC 1.17.4.1
   ADP + Reduced thioredoxin -> DADP + H2O + Oxidized thioredoxin  (cytosol)
   Genes: k141_22_4 or k141_37_9 or (k141_37_11 and k141_37_9) or (k141_37_11 and k141_37_8 and k141_37_9)
   KEGG R02017; MetaNetX MNXR104060

69. Ribonucleoside-diphosphate reductase (ADP) (glutaredoxin)
   ADP + Glutaredoxin (reduced) -> DADP + Glutaredoxin (oxidized) + H2O  (cytosol)
   Genes: k141_37_11 and k141_37_9
   MetaNetX MNXR104061

70. Ribonucleoside-diphosphate reductase (GDP), EC 1.17.4.1
   GDP + Reduced thioredoxin -> DGDP + H2O + Oxidized thioredoxin  (cytosol)
   Genes: k141_22_4 or k141_37_9 or (k141_37_11 and k141_37_9) or (k141_37_11 and k141_37_8 and k141_37_9)
   KEGG R02019; MetaNetX MNXR104062

71. Deoxyguanylate kinase (dGMP:ATP), EC 2.7.4.12, 2.7.4.13, 2.7.4.8
   ATP + DGMP <-> ADP + DGDP  (cytosol)
   Genes: k141_28_16
   Rhea 12697, 12698; KEGG R02090; MetaNetX MNXR97320

72. Nucleoside-diphosphate kinase (ATP:dGDP), EC 2.7.4.6
   ATP + DGDP <-> ADP + DGTP  (cytosol)
   Genes: k141_1_1
   Rhea 27690, 27691; KEGG R01857; MetaNetX MNXR96118

73. Nucleoside triphosphate pyrophosphorylase (dgtp), EC 3.6.1.-, 3.6.1.19, 3.6.1.9
   DGTP + H2O -> DGMP + H+ + Diphosphate  (cytosol)
   Genes: k141_17_36 or k141_54_52 or k141_71_85
   Rhea 28362, 28363; KEGG R01855; MetaNetX MNXR102049

74. Nucleoside triphosphate tripolyhydrolase, EC 3.1.5.1
   DGTP + H2O -> Deoxyguanosine + Inorganic triphosphate  (cytosol)
   Genes: k141_76_102
   Rhea 15193, 15194; KEGG R01856; MetaNetX MNXR102057

75. Ribonucleoside-diphosphate reductase (GDP) (glutaredoxin)
   GDP + Glutaredoxin (reduced) -> DGDP + Glutaredoxin (oxidized) + H2O  (cytosol)
   Genes: k141_37_11 and k141_37_9
   MetaNetX MNXR104063

76. Ribonucleoside-diphosphate reductase (UDP), EC 1.17.4.1
   Reduced thioredoxin + UDP -> DUDP + H2O + Oxidized thioredoxin  (cytosol)
   Genes: k141_22_4 or k141_37_9 or (k141_37_11 and k141_37_9) or (k141_37_11 and k141_37_8 and k141_37_9)
   KEGG R02018; MetaNetX MNXR104066

77. Ribonucleoside-diphosphate reductase (UDP) (glutaredoxin)
   Glutaredoxin (reduced) + UDP -> DUDP + Glutaredoxin (oxidized) + H2O  (cytosol)
   Genes: k141_37_11 and k141_37_9
   MetaNetX MNXR104067

78. Ribonucleoside triphosphate reductase  ATP, EC 1.17.4.2
   ATP + Reduced thioredoxin -> DATP + H2O + Oxidized thioredoxin  (cytosol)
   Genes: k141_14_130 or k141_22_4 or (k141_14_130 and k141_14_131)
   KEGG R02014; MetaNetX MNXR104070

79. Ribonucleoside-triphosphate reductase (ATP) (flavodoxin)
   ATP + Flavodoxin (reduced) - obsolete -> DATP + Flavodoxin (oxidized) - obsolete + H2O  (cytosol)
   Genes: k141_14_130 or (k141_14_130 and k141_14_131)
   MetaNetX MNXR104071

80. Ribonucleoside triphosphate reductase  GTP, EC 1.17.4.2
   GTP + Reduced thioredoxin -> DGTP + H2O + Oxidized thioredoxin  (cytosol)
   Genes: k141_14_130 or k141_22_4 or (k141_14_130 and k141_14_131)
   KEGG R02020; MetaNetX MNXR104073

81. Ribonucleoside-triphosphate reductase (GTP) (flavodoxin)
   Flavodoxin (reduced) - obsolete + GTP -> DGTP + Flavodoxin (oxidized) - obsolete + H2O  (cytosol)
   Genes: k141_14_130 or (k141_14_130 and k141_14_131)
   MetaNetX MNXR104074

82. Thymidine kinase (ATP:thymidine), EC 2.7.1.145, 2.7.1.21
   ATP + Thymidine -> ADP + DTMP + H+  (cytosol)
   Genes: k141_19_15
   Rhea 19129, 19130; KEGG R01567; MetaNetX MNXR104885

83. Xanthosine hydrolase, EC 3.2.2.1
   H2O + Xanthosine -> D-Ribose + Xanthine  (cytosol)
   Genes: k141_41_18
   Rhea 27994, 27995; KEGG R02143; MetaNetX MNXR105245

Genes: k141_44_104, k141_1_1, k141_40_68, k141_4_19, k141_4_23, k141_10_11, k141_14_52, k141_14_23, k141_13_39, k141_2_7, k141_10_19, k141_2_2, k141_28_16, k141_13_57, k141_13_63, k141_48_33, k141_48_34, k141_19_15, k141_19_75, k141_17_36, k141_54_52, k141_75_15, k141_75_14, k141_41_18, k141_48_25, k141_47_26, k141_1_15, k141_25_16, k141_76_50, k141_76_49, k141_17_37, k141_71_85, k141_37_9, k141_44_99, k141_76_102, k141_4_18, k141_22_4, k141_37_11, k141_37_8, k141_14_130, k141_14_131, k141_14_35, k141_23_22, k141_68_29, k141_34_44